A KEGG organism pathway
Organism: Rhizobium sp. K102 (Prokaryotes > Bacteria > Alphaproteobacteria > Rhizobium)
Genes are placed on KEGG's reference pathway by orthology. The organism may not use every step.
Only part of this genome's gene assignments is listed here.

[Reactions]
* Nitrogen => Ammonia. 16 ATP + Nitrogen + 8 Reduced ferredoxin + 8 H+ + 16 H2O <=> 16 Orthophosphate + 16 ADP + 8 Oxidized ferredoxin + 2 Ammonia + Hydrogen (R05185, EC 1.18.6.1). Catalysed by nitrogenase iron protein NifH: nifH (MHI61_01520).
* Nitrite => Ammonia. Ammonia + 3 NAD+ + 2 H2O <=> Nitrite + 3 NADH + 3 H+ (R00787, EC 1.7.1.4). Catalysed by nitrite reductase [NAD(P)H] large subunit: nirB (MHI61_14500).

This pathway is Nitrogen cycle - Rhizobium sp. K102.
KEGG pathway rhik01310
Class: Pathway map

[Modules complete in this genome]
* Assimilatory nitrate reduction, nitrate => ammonia (M00531)
